One subsystem of Gut microbiome atlas model msp_0232, a genome-scale metabolic model of Dorea sp. CAG:317 (metagenomic species pangenome msp_0232): 11 reactions.
The model file names no subsystems; reactions are grouped by the subsystem or pathway that their identifiers have in BiGG, VMH, KEGG or MetaCyc, so a group may be only a fragment of its pathway.

- 4-Hydroxy-2-oxoglutarate -> Pyruvate + Glyoxalate in the cytosol. 4-Hydroxy-2-oxoglutarate glyoxylate-lyase (EC 4.1.3.16, 4.1.1.3, 4.1.2.14), no gene assigned.
- NADPH + Glyoxalate + H+ -> NADP + Glycolate in the cytosol. Glycolate:NADP+ oxidoreductase (EC 1.1.1.79, 1.1.1.26), no gene assigned.
- O2 + Glycolate -> H2O2 + Glyoxalate in the cytosol. (S)-2-Hydroxy-acid:oxygen 2-oxidoreductase (EC 1.1.3.15), no gene assigned.
- NADH + Glyoxalate + H+ -> NAD + Glycolate in the cytosol. Glycolate:NAD+ oxidoreductase (EC 1.1.1.26, 1.1.1.29), no gene assigned.
- NAD + Formate -> NADH + CO2 in the cytosol. Formate:NAD+ oxidoreductase (EC 1.2.1.2), no gene assigned.
- NAD + Glycine + Tetrahydrofolate <-> NADH + CO2 + NH3 + 5-10-Methylenetetrahydrofolate in the cytosol. glycine synthase (EC 2.1.2.10), no gene assigned.
- H2O + 2-Phosphoglycolate -> Phosphate + H+ + Glycolate in the cytosol. 2-Phosphoglycolate phosphohydrolase (EC 3.1.3.18), no gene assigned.
- Hydroxypyruvate <-> Tartronate semialdehyde in the cytosol. Hydroxypyruvate ketol-isomerase (EC 5.3.1.22), no gene assigned.
- NADH + H+ + Tartronate semialdehyde -> NAD + Glycerate in the cytosol. (R)-Glycerate:NAD+ oxidoreductase (EC 1.1.1.60), no gene assigned.
- NADPH + H+ + Tartronate semialdehyde -> NADP + Glycerate in the cytosol. (R)-Glycerate:NADP+ oxidoreductase (EC 1.1.1.60), no gene assigned.
- NAD + 1,2-Ethanediol <-> NADH + H+ + Glycolaldehyde in the cytosol. Glycol:NAD+ oxidoreductase (EC 1.1.1.77), no gene assigned.

Subsystem: Glyoxylate and dicarboxylate metabolism